ROS detoxification in Helicobacter pylori Hp P 3b
Subsystem of AGORA2 Helicobacter pylori Hp P 3b, a genome-scale metabolic model of Helicobacter pylori Hp P 3b, version 2.01. It holds 3 reactions and 8 genes.
Reactions are grouped by the subsystem they have in other AGORA2 strains.

- 2 H+ + 2 superoxide -> Hydrogen peroxide + O2 in the cytoplasm. Superoxide Dismutase (EC 1.15.1.1), encoded by WP_000494598.1 or AYS51_RS03595. KEGG R00275; MetaNetX MNXR104498.
- Hydrogen peroxide + Reduced thioredoxin -> 2 H2O + Oxidized thioredoxin in the cytoplasm. hydrogen peroxide reductase (thioredoxin) (EC 1.11.1.7), encoded by AYS51_RS04390 or AYS51_RS07080. MetaNetX MNXR84323.
- 2 Hydrogen peroxide -> 2 H2O + O2 in the cytoplasm. Hydrogen-Peroxide:Hydrogen-Peroxide Oxidoreductase Ec:1.11.1.6, encoded by WP_000719602.1 or AYS51_RS02245 or AYS51_RS04640 or WP_000247331.1 or AYS51_RS04640 or WP_000247331.1 or WP_000719602.1 or AYS51_RS02245. MetaNetX MNXR1045.

Genes: WP_000494598.1, AYS51_RS03595, AYS51_RS04390, AYS51_RS07080, WP_000719602.1, AYS51_RS02245, AYS51_RS04640, WP_000247331.1